Pathway: Tyrosine metabolism - Xanthomonas citri subsp. citri UI6
KEGG pathway xcj00350
Organism: Xanthomonas citri subsp. citri UI6 (Prokaryotes > Bacteria > other Gammaproteobacteria > Xanthomonas)
The steps and any description are KEGG's general ones. This genome's genes are matched to them by orthology.
Class: Metabolism > Amino acid metabolism

## Tyrosine degradation, tyrosine => homogentisate (module M00044, complete in this genome)
(1) L-Tyrosine <=> 3-(4-Hydroxyphenyl)pyruvate. L-Tyrosine + 2-Oxoglutarate <=> 3-(4-Hydroxyphenyl)pyruvate + L-Glutamate (R00734, EC 2.6.1.57, 2.6.1.9). Catalysed by histidinol-phosphate aminotransferase: J158_01776, J158_01974, J158_03585; aromatic-amino-acid transaminase: J158_00237.
(2) 3-(4-Hydroxyphenyl)pyruvate => Homogentisate. 3-(4-Hydroxyphenyl)pyruvate + Oxygen <=> Homogentisate + CO2 (R02521, EC 1.13.11.27). Catalysed by 4-hydroxyphenylpyruvate dioxygenase: J158_00573.
(3) Homogentisate => 4-Maleylacetoacetate. Homogentisate + Oxygen <=> 4-Maleylacetoacetate (R02519, EC 1.13.11.5). Catalysed by homogentisate 1,2-dioxygenase: J158_00574.
(4) 4-Maleylacetoacetate <=> 4-Fumarylacetoacetate (R03181, EC 5.2.1.2). Catalysed by maleylacetoacetate isomerase: J158_03770.
(5) 4-Fumarylacetoacetate => Acetoacetate + Fumarate. Acetoacetate + Fumarate <=> 4-Fumarylacetoacetate + H2O (R01364, EC 3.7.1.2). Catalysed by fumarylacetoacetate (FAA) hydrolase: J158_03771.

## Further reactions
- Tyramine => 4-Hydroxyphenylacetaldehyde. Tyramine + H2O + Oxygen <=> 4-Hydroxyphenylacetaldehyde + Ammonia + Hydrogen peroxide (R02382, EC 1.4.3.4). Catalysed by monoamine oxidase: J158_03588.
- 3-Fumarylpyruvate => Pyruvate + Fumarate. 3-Fumarylpyruvate + H2O <=> Fumarate + Pyruvate (R01085, EC 3.7.1.20). Catalysed by fumarylpyruvate hydrolase: J158_03470.
- 2,4-Dihydroxyhept-2-enedioate => Succinate semialdehyde. Succinate semialdehyde + Pyruvate <=> 2,4-Dihydroxyhept-2-enedioate (R01647, EC 4.1.2.52). Catalysed by 4-hydroxy-2-oxoheptanedioate aldolase: J158_03336.
- Succinate semialdehyde => Succinate. Succinate semialdehyde + NAD+ + H2O <=> Succinate + NADH + H+ (R00713, EC 1.2.1.16). Catalysed by succinate-semialdehyde dehydrogenase / glutarate-semialdehyde dehydrogenase: J158_02635.
- Succinate semialdehyde => Succinate. Succinate semialdehyde + NADP+ + H2O <=> Succinate + NADPH + H+ (R00714, EC 1.2.1.16, 1.2.1.79). Catalysed by succinate-semialdehyde dehydrogenase / glutarate-semialdehyde dehydrogenase: J158_02635.
- Dopamine => 3,4-Dihydroxyphenylacetaldehyde. Dopamine + H2O + Oxygen <=> 3,4-Dihydroxyphenylacetaldehyde + Ammonia + Hydrogen peroxide (R04300, EC 1.4.3.4). Catalysed by monoamine oxidase: J158_03588.
- 3-Methoxytyramine => 3-Methoxy-4-hydroxyphenylacetaldehyde. 3-Methoxytyramine + H2O + Oxygen <=> 3-Methoxy-4-hydroxyphenylacetaldehyde + Hydrogen peroxide + Ammonia (R04890, EC 1.4.3.4). Catalysed by monoamine oxidase: J158_03588.
- L-Noradrenaline => 3,4-Dihydroxymandelaldehyde. L-Noradrenaline + H2O + Oxygen <=> 3,4-Dihydroxymandelaldehyde + Ammonia + Hydrogen peroxide (R02532, EC 1.4.3.4). Catalysed by monoamine oxidase: J158_03588.
- L-Normetanephrine => 3-Methoxy-4-hydroxyphenylglycolaldehyde. L-Normetanephrine + H2O + Oxygen <=> 3-Methoxy-4-hydroxyphenylglycolaldehyde + Ammonia + Hydrogen peroxide (R04893, EC 1.4.3.4). Catalysed by monoamine oxidase: J158_03588.
- L-Adrenaline => 3,4-Dihydroxymandelaldehyde. L-Adrenaline + H2O + Oxygen <=> 3,4-Dihydroxymandelaldehyde + Methylamine + Hydrogen peroxide (R02919, EC 1.4.3.4). Catalysed by monoamine oxidase: J158_03588.
- L-Metanephrine => 3-Methoxy-4-hydroxyphenylglycolaldehyde. L-Metanephrine + H2O + Oxygen <=> 3-Methoxy-4-hydroxyphenylglycolaldehyde + Hydrogen peroxide + Methylamine (R04894, EC 1.4.3.4). Catalysed by monoamine oxidase: J158_03588.
- 3,4-Dihydroxyphenylethyleneglycol <=> 3,4-Dihydroxymandelaldehyde. 3,4-Dihydroxyphenylethyleneglycol + NAD+ <=> 3,4-Dihydroxymandelaldehyde + NADH + H+ (R04880, EC 1.1.1.1). Catalysed by alcohol dehydrogenase: J158_02995; S-(hydroxymethyl)glutathione dehydrogenase / alcohol dehydrogenase: J158_00770, J158_00854.

## Compounds on the reference map, across all species
Pyruvate; Succinate; L-Tyrosine; Fumarate; Phenol; Acetoacetate; Succinate semialdehyde; 3,4-Dihydroxy-L-phenylalanine; Tyramine; Hydroquinone; Homogentisate; L-Noradrenaline; 2,5-Dihydroxybenzoate; 4-Hydroxyphenylacetate; L-Adrenaline; 4-Coumarate; Dopaquinone; 4-Maleylacetoacetate; 3,5-Diiodo-L-tyrosine; 4-Fumarylacetoacetate; 3,4-Dihydroxyphenylacetate; 3-(4-Hydroxyphenyl)pyruvate; Maleic acid; L-Dopachrome; Thyroxine; Rosmarinate; Maleylpyruvate; N-Methyltyramine; Triiodothyronine; 3-Fumarylpyruvate; 3-Iodo-L-tyrosine; 2-Oxohept-3-enedioate; 4-Chlorophenylacetate; Dopamine; 4-Hydroxyphenylacetaldehyde; (R)-3-(4-Hydroxyphenyl)lactate; 3,4-Dihydroxyphenylacetaldehyde; 3-(3,4-Dihydroxyphenyl)pyruvate; 5-Carboxy-2-oxohept-3-enedioate; 5,6-Dihydroxyindole-2-carboxylate; 5-Carboxymethyl-2-hydroxymuconate; 3-Amino-3-(4-hydroxyphenyl)propanoate; 2-Hydroxy-5-carboxymethylmuconate semialdehyde; 4-(L-Alanin-3-yl)-2-hydroxy-cis,cis-muconate 6-semialdehyde; 5-(L-Alanin-3-yl)-2-hydroxy-cis,cis-muconate 6-semialdehyde; 4-Hydroxyphenylacetyl-CoA; 2-Hydroxy-3-(4-hydroxyphenyl)propenoate; 3,4-Dihydroxyphenylethyleneglycol; 3,4-Dihydroxymandelaldehyde; 5,6-Dihydroxyindole; Indole-5,6-quinone; 3,4-Dihydroxymandelate; 3-Methoxy-4-hydroxyphenylacetaldehyde; Homovanillate; 3-Methoxy-4-hydroxyphenylglycolaldehyde; 3-Methoxy-4-hydroxymandelate; Gentisate aldehyde; 3-Methoxytyramine; L-Metanephrine; L-Normetanephrine; 3-Hydroxyphenylacetate; 3-Methoxy-4-hydroxyphenylethyleneglycol; 4-Hydroxyphenylacetylglutamic acid; p-Hydroxyphenylacetylglycine; 2-Hydroxyhepta-2,4-dienedioate; 2-Carboxy-2,3-dihydro-5,6-dihydroxyindole; 4-Hydroxyphenylethanol; Salidroside; Stizolobate; Stizolobinate; Hordenine; 2,4-Dihydroxyhept-2-enedioate; 3,4-Dihydroxyphenylpropanoate; Cysteinyldopa; Phaeomelanin; Eumelanin; 5,6-Indolequinone-2-carboxylic acid; (R)-3-(3,4-Dihydroxyphenyl)lactate

## Modules complete in this genome
- Tyrosine degradation, tyrosine => homogentisate (M00044)

## Related pathways
- Citrate cycle (TCA cycle); Phenylalanine metabolism; Phenylalanine, tyrosine and tryptophan biosynthesis; Pyruvate metabolism; Butanoate metabolism
